A KEGG organism pathway
Organism: Proteus mirabilis HI4320 (Prokaryotes > Bacteria > Enterobacteria > Proteus)
The steps and any description are KEGG's general ones. This genome's genes are matched to them by orthology.

## Reactions
D-Glucose 1-phosphate => dTDP-glucose. dTTP + D-Glucose 1-phosphate <=> Diphosphate + dTDP-glucose (R02328, EC 2.7.7.24). Catalysed by glucose-1-phosphate thymidylyltransferase: rffH (PMI3321).
dTDP-glucose => dTDP-4-oxo-6-deoxy-D-glucose. dTDP-glucose <=> dTDP-4-oxo-6-deoxy-D-glucose + H2O (R06513, EC 4.2.1.46). Catalysed by dTDP-glucose 4,6-dehydratase: rffG (PMI3320).

## Compounds on the reference map, across all species
D-Glucose 1-phosphate; dTDP-glucose; dTDP-4-amino-4,6-dideoxy-D-glucose; Acarbose; dTDP-4-oxo-6-deoxy-D-glucose; Validamycin A; 2-epi-5-epi-Valiolone; 2-epi-5-epi-Valiolone 7-phosphate; 5-epi-Valiolone 7-phosphate; 5-epi-Valiolone; 2-Keto-5-epi-valiolone; Valienone; Valienone 7-phosphate; Salbostatin; Cetoniacytone A; Validoxylamine A; alpha-D-Sedoheptulopyranose 7-phosphate; Acarbose 7IV-phosphate; 5-epi-Valiolol 7-phosphate; 1-epi-Valienol 7-phosphate; 1,7-Diphospho-1-epi-valienol; NDP-1-epi-valienol 7-phosphate; dTDP-acarviose-7-phosphate; 1-epi-Valienol 1-phosphate; NDP-1-epi-valienol; Salbostatin 6'-phosphate; Validamine 7-phosphate; Validone 7-phosphate; Validoxylamine A 7'-phosphate; 2-Amino-5-epi-valiolone; 2-Aminovalienone; Cetoniacytone B; Validamycin B; Valienol 1-phosphate; GDP-valienol; Valienol 7-phosphate

The pathway described above: Acarbose and validamycin biosynthesis - Proteus mirabilis HI4320
KEGG pathway pmr00525
Class: Metabolism > Biosynthesis of other secondary metabolites

## Related pathways
Pentose phosphate pathway; Amino sugar and nucleotide sugar metabolism
